A KEGG organism pathway
Organism: Massilia sp. YMA4 (Prokaryotes > Bacteria > Betaproteobacteria > Massilia)
Derived from the reference map by orthology, which does not show that the pathway is active here.

[Reaction sequence 1]
1. L-Serine <=> O-Acetyl-L-serine. L-Serine + Acetyl-CoA <=> O-Acetyl-L-serine + CoA (R00586, EC 2.3.1.30). Catalysed by serine O-acetyltransferase: DPH57_03450, cysE (DPH57_09760).
2. O-Acetyl-L-serine + Hydrogen sulfide => L-Cysteine. O-Acetyl-L-serine + Hydrogen sulfide <=> L-Cysteine + Acetate (R00897, EC 2.5.1.47). Catalysed by cysteine synthase: cysK (DPH57_17345).

[Reaction sequence 2]
1. L-Serine + L-Homocysteine => L-Cystathionine. L-Serine + L-Homocysteine <=> L-Cystathionine + H2O (R01290, EC 4.2.1.22). Catalysed by cystathionine beta-synthase: DPH57_04980, DPH57_07910.
2. L-Cystathionine <=> L-Cysteine. L-Cystathionine + H2O <=> L-Cysteine + Ammonia + 2-Oxobutanoate (R01001, EC 4.4.1.1). Catalysed by cystathionine gamma-lyase: DPH57_07915.

[Reaction sequence 3 (genes listed for only part of it)]
1. L-Aspartate => 4-Phospho-L-aspartate. ATP + L-Aspartate <=> ADP + 4-Phospho-L-aspartate (R00480, EC 2.7.2.4). Catalysed by aspartate kinase: DPH57_09650.
2. 4-Phospho-L-aspartate => L-Aspartate 4-semialdehyde. L-Aspartate 4-semialdehyde + Orthophosphate + NADP+ <=> 4-Phospho-L-aspartate + NADPH + H+ (R02291, EC 1.2.1.11). Catalysed by aspartate-semialdehyde dehydrogenase: asd (DPH57_00270).
3. L-Aspartate 4-semialdehyde <=> L-Homoserine. L-Homoserine + NAD+ <=> L-Aspartate 4-semialdehyde + NADH + H+ (R01773, EC 1.1.1.3). Catalysed by homoserine dehydrogenase: DPH57_00505. Alternatively: L-Homoserine + NADP+ <=> L-Aspartate 4-semialdehyde + NADPH + H+ (R01775, EC 1.1.1.3). Catalysed by homoserine dehydrogenase: DPH57_00505.
4. L-Homoserine <=> O-Succinyl-L-homoserine. Succinyl-CoA + L-Homoserine <=> CoA + O-Succinyl-L-homoserine (R01777, EC 2.3.1.46). Catalysed by homoserine O-acetyltransferase/O-succinyltransferase: DPH57_15900; homoserine O-succinyltransferase/O-acetyltransferase: DPH57_25050.
5. O-Succinyl-L-homoserine => L-Cystathionine. Reaction R03260. No gene is listed for this step.
6. From the product of step 3: L-Homoserine => O-Phospho-L-homoserine. Reaction R01771. No gene is listed for this step.
7. O-Phospho-L-homoserine => L-Cystathionine. Reaction R13363. No gene is listed for this step.
8. L-Cystathionine => L-Homocysteine. L-Cystathionine + H2O <=> L-Homocysteine + Ammonia + Pyruvate (R01286, EC 4.4.1.13). Catalysed by cysteine-S-conjugate beta-lyase: DPH57_07480.
9. L-Homocysteine => L-Methionine. 5-Methyltetrahydrofolate + L-Homocysteine <=> Tetrahydrofolate + L-Methionine (R00946, EC 2.1.1.13). Catalysed by 5-methyltetrahydrofolate--homocysteine methyltransferase: DPH57_15725. Alternatively: 5-Methyltetrahydropteroyltri-L-glutamate + L-Homocysteine <=> Tetrahydropteroyltri-L-glutamate + L-Methionine (R04405, EC 2.1.1.14). Catalysed by 5-methyltetrahydropteroyltriglutamate--homocysteine methyltransferase: DPH57_19455.

[Reaction sequence 4 (genes listed for only part of it)]
1. L-Methionine => S-Adenosyl-L-methionine. Orthophosphate + Diphosphate + S-Adenosyl-L-methionine <=> ATP + L-Methionine + H2O (R00177, EC 2.5.1.6). Catalysed by S-adenosylmethionine synthetase: DPH57_22245.
2. S-Adenosyl-L-methionine => S-Adenosyl-L-homocysteine. Reaction R04858. No gene is listed for this step.
3. S-Adenosyl-L-homocysteine => L-Homocysteine. S-Adenosyl-L-homocysteine + H2O <=> Adenosine + L-Homocysteine (R00192, EC 3.13.2.1). Catalysed by adenosylhomocysteinase: DPH57_22250.
4. L-Serine + L-Homocysteine => L-Cystathionine. Reaction R01290 (DPH57_04980, DPH57_07910), as in step 1 of reaction sequence 2.

[Further reactions]
  S-Adenosyl-L-methionine => S-Adenosylmethioninamine. S-Adenosyl-L-methionine + H+ <=> S-Adenosylmethioninamine + CO2 (R00178, EC 4.1.1.50). Catalysed by S-adenosylmethionine decarboxylase: speD (DPH57_19915).
  S-Adenosylmethioninamine => 5'-Methylthioadenosine. S-Adenosylmethioninamine + Putrescine <=> 5'-Methylthioadenosine + Spermidine (R01920, EC 2.5.1.16). Catalysed by spermidine synthase: DPH57_10400, DPH57_19895.
  5'-Methylthioadenosine => 5-Methylthio-D-ribose. 5'-Methylthioadenosine + H2O <=> Adenine + 5-Methylthio-D-ribose (R01401, EC 3.2.2.9). Catalysed by adenosylhomocysteine nucleosidase: DPH57_20065.
  5'-Methylthioadenosine => S-Methyl-5-thio-D-ribose 1-phosphate. 5'-Methylthioadenosine + Orthophosphate <=> Adenine + S-Methyl-5-thio-D-ribose 1-phosphate (R01402, EC 2.4.2.28). Catalysed by purine-nucleoside/S-methyl-5'-thioadenosine phosphorylase / adenosine deaminase: pgeF (DPH57_07535).
  4-Methylthio-2-oxobutanoic acid => L-Methionine. 4-Methylthio-2-oxobutanoic acid + L-Glutamate <=> L-Methionine + 2-Oxoglutarate (R07396, EC 2.6.1.57). Catalysed by aromatic-amino-acid transaminase: DPH57_01055.
  S-Adenosyl-L-homocysteine => S-Ribosyl-L-homocysteine. S-Adenosyl-L-homocysteine + H2O <=> S-Ribosyl-L-homocysteine + Adenine (R00194, EC 3.2.2.9). Catalysed by adenosylhomocysteine nucleosidase: DPH57_20065.
  Methanethiol => L-Methionine. O-Acetyl-L-homoserine + Methanethiol <=> L-Methionine + Acetate (R00651, EC 2.5.1.49). Catalysed by O-acetylhomoserine (thiol)-lyase: DPH57_00330.
  S-Adenosyl-L-methionine => N-Acyl-L-homoserine lactone + 5'-Methylthioadenosine. Acyl-[acyl-carrier protein] + S-Adenosyl-L-methionine <=> Acyl-carrier protein + 5'-Methylthioadenosine + N-Acyl-L-homoserine lactone (R08940, EC 2.3.1.184). Catalysed by acyl homoserine lactone synthase: DPH57_05615.
  L-Homoserine => O-Acetyl-L-homoserine. Acetyl-CoA + L-Homoserine <=> CoA + O-Acetyl-L-homoserine (R01776, EC 2.3.1.31). Catalysed by homoserine O-acetyltransferase/O-succinyltransferase: DPH57_15900; homoserine O-succinyltransferase/O-acetyltransferase: DPH57_25050.
  O-Acetyl-L-homoserine => L-Homocysteine. O-Acetyl-L-homoserine + Hydrogen sulfide <=> L-Homocysteine + Acetate (R01287, EC 2.5.1.49). Catalysed by O-acetylhomoserine (thiol)-lyase: DPH57_00330.
  O-Acetyl-L-homoserine => L-Homocysteine. O-Acetyl-L-homoserine + Thiosulfate + Thioredoxin + H+ <=> L-Homocysteine + Sulfite + Thioredoxin disulfide + Acetate (R02026). Catalysed by O-acetylhomoserine (thiol)-lyase: DPH57_00330.
  2-Oxobutanoate <=> (S)-2-Aminobutanoate. (S)-2-Aminobutanoate + 2-Oxoglutarate <=> 2-Oxobutanoate + L-Glutamate (R10991, EC 2.6.1.42). Catalysed by branched-chain amino acid aminotransferase: DPH57_11130.
  (S)-2-Aminobutanoate => gamma-L-Glutamyl-L-2-aminobutyrate. ATP + L-Glutamate + (S)-2-Aminobutanoate <=> ADP + Orthophosphate + gamma-L-Glutamyl-L-2-aminobutyrate (R10993, EC 6.3.2.2). Catalysed by glutamate---cysteine ligase: gshA (DPH57_15925), DPH57_19505.
  L-Cysteine <=> Pyruvate. L-Cysteine + H2O <=> Hydrogen sulfide + Pyruvate + Ammonia (R00782, EC 4.4.1.1, 4.4.1.13). Catalysed by cystathionine gamma-lyase: DPH57_07915; cysteine-S-conjugate beta-lyase: DPH57_07480.
  Mercaptopyruvate => Pyruvate. Mercaptopyruvate + Thioredoxin <=> Hydrogen sulfide + Pyruvate + Thioredoxin disulfide (R03105, EC 2.8.1.2). Catalysed by thiosulfate/3-mercaptopyruvate sulfurtransferase: DPH57_15360.
  L-Cysteine <=> D-Cysteine (R00903, EC 5.1.1.10). Catalysed by amino-acid racemase: DPH57_12065.
  L-Cystine => Thiocysteine. L-Cystine + H2O <=> Pyruvate + Ammonia + Thiocysteine (R02408, EC 4.4.1.1, 4.4.1.13). Catalysed by cystathionine gamma-lyase: DPH57_07915; cysteine-S-conjugate beta-lyase: DPH57_07480.
  L-Serine => Dehydroalanine. L-Serine <=> Dehydroalanine + H2O (R00590, EC 4.3.1.17). Catalysed by L-serine dehydratase: DPH57_06015.
  O-Phospho-L-serine <=> 3-Phosphonooxypyruvate. O-Phospho-L-serine + 2-Oxoglutarate <=> 3-Phosphonooxypyruvate + L-Glutamate (R04173, EC 2.6.1.52). Catalysed by phosphoserine aminotransferase: DPH57_12730.
  3-Phosphonooxypyruvate <=> 3-Phospho-D-glycerate. 3-Phospho-D-glycerate + NAD+ <=> 3-Phosphonooxypyruvate + NADH + H+ (R01513, EC 1.1.1.95). Catalysed by D-3-phosphoglycerate dehydrogenase / 2-oxoglutarate reductase: DPH57_21255.
  O-Phospho-L-serine => L-Cysteine. O-Phospho-L-serine + Hydrogen sulfide <=> L-Cysteine + Orthophosphate (R07274, EC 2.5.1.47). Catalysed by cysteine synthase: cysK.
  L-Methionine S-oxide => L-Methionine. L-Methionine + Thioredoxin disulfide + H2O <=> L-Methionine S-oxide + Thioredoxin (R02025, EC 1.8.4.14). Catalysed by L-methionine (R)-S-oxide reductase: DPH57_00115.
  (2R)-3-Sulfolactate <=> 3-Sulfopyruvate. (2R)-3-Sulfolactate + NAD+ <=> 3-Sulfopyruvate + NADH + H+ (R07136, EC 1.1.1.37). Catalysed by malate dehydrogenase: DPH57_00785.

[Other genes on the map]
  DPH57_12650: cysteine synthase

This pathway is Cysteine and methionine metabolism - Massilia sp. YMA4.
KEGG pathway masy00270
Class: Metabolism > Amino acid metabolism

[Modules complete in this genome]
  Cysteine biosynthesis, serine => cysteine (M00021)
  Cysteine biosynthesis, homocysteine + serine => cysteine (M00338)
